# Aminobenzoate degradation - Pseudomonas sp. AN-1
KEGG pathway psao00627
Organism: Pseudomonas sp. AN-1 (Prokaryotes > Bacteria > other Gammaproteobacteria > Pseudomonas)
Genes are placed on KEGG's reference pathway by orthology. The organism may not use every step.
Only part of this genome's gene assignments is listed here.
Class: Metabolism > Xenobiotics biodegradation and metabolism

## Reactions
(R)-Mandelamide => (R)-Mandelate. (R)-Mandelamide + H2O <=> (R)-Mandelate + Ammonia (R05783, EC 3.5.1.86). Catalysed by mandelamide amidase: iaaH (SK095_16895).
Phenol => Catechol. Phenol + Oxygen + NADPH + H+ <=> Catechol + NADP+ + H2O (R00815, EC 1.14.13.7). Catalysed by phenol 2-monooxygenase (NADPH): SK095_20315.
Phenol => 4-Hydroxybenzoate. 4-Hydroxybenzoate <=> Phenol + CO2 (R01238, EC 4.1.1.61). Catalysed by flavin prenyltransferase: ubiX (SK095_13715).
Crotonoyl-CoA => (S)-3-Hydroxybutanoyl-CoA. (S)-3-Hydroxybutanoyl-CoA <=> Crotonoyl-CoA + H2O (R03026, EC 4.2.1.17). Catalysed by enoyl-CoA hydratase: SK095_02190, SK095_03680, paaF (SK095_17010).
Benzamide => Benzoate. Benzamide + H2O <=> Benzoate + Ammonia (R05590, EC 3.5.1.4). Catalysed by amidase: SK095_16855, SK095_20105.
Gallate => (1E)-4-Oxobut-1-ene-1,2,4-tricarboxylate. Gallate + Oxygen <=> (1E)-4-Oxobut-1-ene-1,2,4-tricarboxylate (R09565, EC 1.13.11.57). Catalysed by gallate dioxygenase: SK095_06050.
2-Hydroxy-2-hydropyrone-4,6-dicarboxylate + NAD+ <=> 2-Pyrone-4,6-dicarboxylate + NADH + H+ (R04278, EC 1.1.1.312). Catalysed by 2-hydroxy-4-carboxymuconate semialdehyde hemiacetal dehydrogenase: SK095_06190.
2-Hydroxy-2-hydropyrone-4,6-dicarboxylate + NADP+ <=> 2-Pyrone-4,6-dicarboxylate + NADPH + H+ (R04279, EC 1.1.1.312). Catalysed by 2-hydroxy-4-carboxymuconate semialdehyde hemiacetal dehydrogenase: SK095_06190.
